A KEGG organism pathway
Organism: Mycobacterium intracellulare subsp. intracellulare (Prokaryotes > Bacteria > Actinomycetota > Mycobacterium)
Genes are placed on KEGG's reference pathway by orthology. The organism may not use every step.

Reaction sequence 1
(1) L-Aspartate => Iminoaspartate. L-Aspartate + Oxygen <=> Iminoaspartate + Hydrogen peroxide (R00481, EC 1.4.3.16). Catalysed by L-aspartate oxidase: MIP_04481.
(2) Iminoaspartate => Quinolinate. Quinolinate + 2 H2O + Orthophosphate <=> Iminoaspartate + Glycerone phosphate (R04292, EC 2.5.1.72). Catalysed by quinolinate synthase: MIP_04482.
(3) Quinolinate => Nicotinate D-ribonucleotide. Nicotinate D-ribonucleotide + Diphosphate + CO2 <=> Quinolinate + 5-Phospho-alpha-D-ribose 1-diphosphate (R03348, EC 2.4.2.19). Catalysed by nicotinate-nucleotide pyrophosphorylase (carboxylating): MIP_04478.
(4) Nicotinate D-ribonucleotide <=> Deamino-NAD+. ATP + Nicotinate D-ribonucleotide <=> Diphosphate + Deamino-NAD+ (R03005, EC 2.7.7.18). Catalysed by nicotinate-nucleotide adenylyltransferase: MIP_02550.
(5) Deamino-NAD+ => NAD+. ATP + Deamino-NAD+ + L-Glutamine + H2O <=> AMP + Diphosphate + NAD+ + L-Glutamate (R00257, EC 6.3.5.1). Catalysed by NAD+ synthase (glutamine-hydrolysing): MIP_02540.

Further reactions
* Succinate semialdehyde => Succinate. Succinate semialdehyde + NAD+ + H2O <=> Succinate + NADH + H+ (R00713, EC 1.2.1.16). Catalysed by succinate-semialdehyde dehydrogenase / glutarate-semialdehyde dehydrogenase: MIP_07331, MIP_04108.
* Succinate semialdehyde => Succinate. Succinate semialdehyde + NADP+ + H2O <=> Succinate + NADPH + H+ (R00714, EC 1.2.1.16, 1.2.1.79). Catalysed by succinate-semialdehyde dehydrogenase / glutarate-semialdehyde dehydrogenase: MIP_07331, MIP_04108.
* Nicotinate D-ribonucleotide <=> Nicotinate. Nicotinate D-ribonucleotide + Diphosphate + ADP + Orthophosphate <=> Nicotinate + 5-Phospho-alpha-D-ribose 1-diphosphate + ATP + H2O + H+ (R01724, EC 6.3.4.21). Catalysed by nicotinate phosphoribosyltransferase: MIP_02227.
* Nicotinate D-ribonucleoside <=> Nicotinate. Nicotinate D-ribonucleoside + Orthophosphate <=> Nicotinate + alpha-D-Ribose 1-phosphate + H+ (R02295, EC 2.4.2.1). Catalysed by purine-nucleoside phosphorylase: MIP_06252.
* Deamino-NAD+ => Nicotinate D-ribonucleotide. Deamino-NAD+ + H2O <=> AMP + Nicotinate D-ribonucleotide (R03004, EC 3.6.1.22, 3.6.1.9). Catalysed by NAD+ diphosphatase: MIP_06038; nucleoside triphosphate diphosphatase: MIP_01718.
* Nicotinamide => Nicotinate. Nicotinamide + H2O <=> Nicotinate + Ammonia (R01268, EC 3.5.1.19). Catalysed by nicotinamidase/pyrazinamidase: MIP_03420.
* NAD+ => Nicotinamide D-ribonucleotide. NAD+ + H2O <=> AMP + Nicotinamide D-ribonucleotide (R00103, EC 3.6.1.22, 3.6.1.9). Catalysed by NAD+ diphosphatase: MIP_06038; nucleoside triphosphate diphosphatase: MIP_01718.
* Nicotinamide D-ribonucleotide <=> NAD+. ATP + Nicotinamide D-ribonucleotide <=> Diphosphate + NAD+ (R00137, EC 2.7.7.18). Catalysed by nicotinate-nucleotide adenylyltransferase: MIP_02550.
* NAD+ => NADP+. ATP + NAD+ <=> ADP + NADP+ (R00104, EC 2.7.1.23). Catalysed by NAD+ kinase: MIP_04295.
* NAD+ <=> NADP+. NADPH + NAD+ <=> NADP+ + NADH (R00112, EC 1.6.1.1). Catalysed by NAD(P) transhydrogenase: MIP_05170.
* NAD+ => Nicotinamide. NAD+ + Histone N6-acetyl-L-lysine + H2O <=> Nicotinamide + Histone-L-lysine + O-Acetyl-ADP-ribose + H+ (R10633, EC 2.3.1.286). Catalysed by NAD-dependent protein deacetylase/lipoamidase: MIP_01919.
* NAD+ => Nicotinamide. NAD+ + Protein N6-acetyl-L-lysine + H2O <=> Nicotinamide + Protein lysine + O-Acetyl-ADP-ribose + H+ (R10634, EC 2.3.1.286). Catalysed by NAD-dependent protein deacetylase/lipoamidase: MIP_01919.
* NAD+ <=> NADP+. NADPH + NAD+ + H+ <=> NADP+ + NADH + H+ (R13176, EC 7.1.1.1). Catalysed by proton-translocating NAD(P)+ transhydrogenase subunit alpha: MIP_07522, MIP_07523; proton-translocating NAD(P)+ transhydrogenase subunit beta: MIP_07520.
* Nicotinamide-beta-riboside <=> Nicotinamide. Nicotinamide-beta-riboside + Orthophosphate <=> Nicotinamide + alpha-D-Ribose 1-phosphate (R02294, EC 2.4.2.1). Catalysed by purine-nucleoside phosphorylase: MIP_06252.

This pathway is Nicotinate and nicotinamide metabolism - Mycobacterium intracellulare subsp. intracellulare.
KEGG pathway mid00760
Class: Metabolism > Metabolism of cofactors and vitamins

Modules complete in this genome
* NAD biosynthesis, aspartate => quinolinate => NAD (M00115)
